Cysteine and methionine metabolism in Lacticaseibacillus rhamnosus
Subsystem of Lactobacillus rhamnosus strain IBL027 (Tjmoutinho/Lactobacillus), a genome-scale metabolic model of Lacticaseibacillus rhamnosus. It holds 9 reactions and 12 genes.
The model file names no subsystems; reactions are grouped by the subsystem or pathway that their identifiers have in BiGG, VMH, KEGG or MetaCyc, so a group may be only a fragment of its pathway.

1. Methylthioadenosine methylthioribohydrolase (rxn01021_c), EC 3.2.2.16, 3.2.2.9
   H2O + 5-Methylthioadenosine <-> Adenine + 5-Methylthio-D-ribose  (cytosol)
   Genes: 47715_._311_._peg_._1929 and 47715_._311_._peg_._1929

2. S-Adenosyl-L-homocysteine homocysteinylribohydrolase (rxn00143_c), EC 3.2.2.9
   H2O + S-Adenosyl-homocysteine <-> Adenine + S-Ribosylhomocysteine  (cytosol)
   Genes: 47715_._311_._peg_._1929 and 47715_._311_._peg_._1929

3. 5-Methyltetrahydropteroyltri-L-glutamate:L-homocysteine S-methyltransferase (rxn03052_c), EC 2.1.1.14
   Homocysteine + 5-Methyltetrahydropteroyltri-L-glutamate <-> L-Methionine + Tetrahydropteroyltri-L-glutamate  (cytosol)
   Genes: 47715_._311_._peg_._2729

4. ATP:L-methionine S-adenosyltransferase (rxn00126_c), EC 2.5.1.6
   H2O + ATP + L-Methionine -> Phosphate + PPi + S-Adenosyl-L-methionine + H+  (cytosol)
   Genes: 47715_._311_._peg_._2903

5. 2-keto-4-methylthiobutyrate transamination (rxn05108_c), EC 2.6.1.5, 2.6.1.57
   L-Glutamate + 4-methylthio 2-oxobutyrate <-> 2-Oxoglutarate + L-Methionine  (cytosol)
   Genes: 47715_._311_._peg_._2947

6. 3-Mercaptolactate:NAD+ oxidoreductase (rxn02228_c), EC 1.1.1.27
   NAD + 3-Mercaptolactate <-> NADH + H+ + Mercaptopyruvate  (cytosol)
   Genes: 47715_._311_._peg_._184 or 47715_._311_._peg_._2357 or 47715_._311_._peg_._2739 or 47715_._311_._peg_._458

7. Succinyl-CoA:L-homoserine O-succinyltransferase (rxn01304_c), EC 2.3.1.46
   Succinyl-CoA + L-Homoserine -> CoA + O-Succinyl-L-homoserine  (cytosol)
   Genes: 47715_._311_._peg_._2708

8. O3-acetyl-L-serine:hydrogen-sulfide 2-amino-2-carboxyethyltransferase (rxn00649_c), EC 2.5.1.47, 2.5.1.65
   H2S + O-Acetyl-L-serine -> Acetate + L-Cysteine  (cytosol)
   Genes: 47715_._311_._peg_._2709

9. L-Cysteine hydrogen-sulfide-lyase (deaminating; pyruvate-forming) (rxn00566_c), EC 4.1.99.1, 4.4.1.1, 4.4.1.28
   H2O + L-Cysteine -> NH3 + Pyruvate + H+ + H2S  (cytosol)
   Genes: 47715_._311_._peg_._2712 or 47715_._311_._peg_._2885